pyrimidine deoxyribonucleotides dephosphorylation in an organism or community that the file does not name
Subsystem of GCA_003315195.1 (dienerlab/2026_strain_course), a genome-scale metabolic model of an organism or community that the file does not name. It holds 15 reactions and 1 gene.

1. NAD+ phosphohydrolase, EC 3.6.1.23, 3.6.1.9
   H2O + NAD -> 2 H+ + AMP + Nicotinamide ribonucleotide  (cytosol)
   Genes: QNRV01000006_1_66

2. FAD nucleotidohydrolase, EC 3.6.1.23, 3.6.1.9
   H2O + FAD -> 2 H+ + AMP + FMN  (cytosol)
   Genes: QNRV01000006_1_66

3. UDP-glucose glucophosphohydrolase, EC 3.6.1.23, 3.6.1.9
   H2O + UDP-glucose -> 2 H+ + UMP + Glucose-1-phosphate  (cytosol)
   Genes: QNRV01000006_1_66

4. GTP diphosphohydrolase (diphosphate-forming), EC 3.6.1.23, 3.6.1.9
   H2O + GTP -> PPi + 2 H+ + GMP  (cytosol)
   Genes: QNRV01000006_1_66

5. 3'-phosphoadenylyl-sulfate sulfohydrolase, EC 3.6.1.23, 3.6.1.9
   H2O + 3-phosphoadenylylsulfate -> 2 H+ + Adenosine 3-5-bisphosphate + Sulfate  (cytosol)
   Genes: QNRV01000006_1_66

6. Uridine triphosphate pyrophosphohydrolase, EC 3.6.1.23, 3.6.1.9
   H2O + UTP -> PPi + 2 H+ + UMP  (cytosol)
   Genes: QNRV01000006_1_66

7. Inosine 5'-triphosphate pyrophosphohydrolase, EC 3.6.1.23, 3.6.1.9
   H2O + ITP -> PPi + 2 H+ + IMP  (cytosol)
   Genes: QNRV01000006_1_66

8. 2'-Deoxyguanosine 5'-triphosphate diphosphohydrolase, EC 3.6.1.23, 3.6.1.9
   H2O + dGTP -> PPi + 2 H+ + dGMP  (cytosol)
   Genes: QNRV01000006_1_66

9. dUTP nucleotidohydrolase, EC 3.6.1.23, 3.6.1.9
   H2O + dUTP -> PPi + 2 H+ + dUMP  (cytosol)
   Genes: QNRV01000006_1_66

10. XTP pyrophosphohydrolase, EC 3.6.1.23, 3.6.1.9
   H2O + XTP -> PPi + 2 H+ + XMP  (cytosol)
   Genes: QNRV01000006_1_66

11. Deamino-NAD+ nucleotidohydrolase, EC 3.6.1.23, 3.6.1.9
   H2O + Deamido-NAD -> 2 H+ + AMP + Nicotinate ribonucleotide  (cytosol)
   Genes: QNRV01000006_1_66

12. Dephospho-CoA nucleotidohydrolase, EC 3.6.1.23, 3.6.1.9
   H2O + Dephospho-CoA -> 2 H+ + AMP + Phosphopantetheine  (cytosol)
   Genes: QNRV01000006_1_66

13. 2'-Deoxyinosine-5'-triphosphate pyrophosphohydrolase, EC 3.6.1.23, 3.6.1.9
   H2O + dITP -> PPi + 2 H+ + dIMP  (cytosol)
   Genes: QNRV01000006_1_66

14. Dinucleotide nucleotidohydrolase, EC 3.6.1.23, 3.6.1.9
   H2O + Dinucleotide -> 2 Mononucleotide  (cytosol)
   Genes: QNRV01000006_1_66

15. inosine triphosphate pyrophosphatase, EC 3.6.1.23, 3.6.1.9
   H2O + 6-Thioinosine-5'-triphosphate -> PPi + H+ + 6-Thioinosine 5'-monophosphate  (cytosol)
   Genes: QNRV01000006_1_66